Model Exported from COBRA Toolbox (emilpaulitz/PCM): MetaCyc:pyrimidine deoxyribonucleotides de novo biosynthesis II
Organism: an organism or community that the file does not name
5 reactions and 1 gene.

1. ATP:dTDP phosphotransferase (R02093)
   Adenosine 5-triphosphate + H+, proton + dTDP → Adenosine 5-diphosphate + dTTP  (chloroplast)
   Genes: ATws_4_5G61690

2. ATP:dTDP phosphotransferase (reversible) (R02093_REV)
   Adenosine 5-diphosphate + dTTP → Adenosine 5-triphosphate + H+, proton + dTDP  (chloroplast)
   Genes: ATws_4_5G61690

3. dUTP nucleotidohydrolase (R02100)
   H2O, water + H+, proton + dUTP → Diphosphate, Pyrophosphate + dUMP  (chloroplast)
   Note: Evidence and GPR from Uniprot or BRENDA

4. UTP:formate 2'-oxidoreductase (R11635)
   Formate + Uridine triphosphate + H+, proton → H2O, water + dUTP + CO2, carbon dioxide  (chloroplast)
   Note: Evidence and GPR from Uniprot or BRENDA

5. dCTP aminohydrolase (R02325)
   H2O, water + dCTP → 3 H+, proton + dUTP + Ammonia  (chloroplast)
   Note: Evidence and GPR from Uniprot or BRENDA